One subsystem of Sco4_ver4 (Streptomyces_coelicolor-GEM), a genome-scale metabolic model of Streptomyces coelicolor A3(2): 104 reactions and 53 genes.

- H2O + 2',3'-Cyclic UMP => H+ + 3'-UMP in the extracellular. 2',3'-cyclic-nucleotide phosphodiesterase (UMP) (EC 3.1.4.16), encoded by x(288).
- H2O + 3'-UMP => Phosphate + Uridine in the extracellular. 3'-nucleotidase (UMP), encoded by x(288).
- H2O + 2',3'-Cyclic CMP => H+ + 3'-cmp in the extracellular. 2',3'-cyclic-nucleotide phosphodiesterase (CMP) (EC 3.1.4.16), encoded by x(288).
- H2O + 3'-cmp => Cytidine + Phosphate in the extracellular. 3'-nucleotidase (CMP), encoded by x(288).
- H2O + 2',3'-Cyclic AMP => H+ + 3'-AMP in the extracellular. 2',3'-cyclic-nucleotide phosphodiesterase (AMP) (EC 3.1.4.16), encoded by x(288).
- H2O + 3'-AMP => Adenosine + Phosphate in the extracellular. 3'-nucleotidase (AMP), encoded by x(288).
- H2O + 2',3'-Cyclic GMP => H+ + 3'-GMP in the extracellular. 2',3'-cyclic-nucleotide phosphodiesterase (GMP) (EC 3.1.4.16), encoded by x(288).
- H2O + 3'-GMP => Guanosine + Phosphate in the extracellular. 3'-nucleotidase (GMP), encoded by x(288).
- H+ + H2O + Adenosine => Ammonium + Inosine in the cytoplasm. Adenosine deaminase (EC 3.5.4.4), encoded by x(385) or or or x(708) or or or x(747) or or or x(905) or or or x(1160).
- H2O + Inosine => D-Ribose + Hypoxanthine in the cytoplasm. Inosine hydrolase (EC 3.2.2.8), encoded by x(592).
- H2O + Nicotinamide adenine dinucleotide + Hypoxanthine => H+ + Nicotinamide adenine dinucleotide - reduced + Xanthine in the cytoplasm. hypoxanthine dehydrogenase (EC 1.17.1.4), encoded by (x(768) or and or x(769)) or or or (x(55) or and or x(56) or and or x(57)) or or or (x(108) or and or x(109) or and or x(110)).
- Phosphate + Xanthosine <=> alpha-D-Ribose 1-phosphate + Xanthine in the cytoplasm. purine-nucleoside phosphorylase (Xanthosine) (EC 2.4.2.1), encoded by x(751).
- Adenosine + Phosphate <=> Adenine + alpha-D-Ribose 1-phosphate in the cytoplasm. purine-nucleoside phosphorylase (Adenosine) (EC 2.4.2.1), encoded by x(751).
- Adenine + 5-Phospho-alpha-D-ribose 1-diphosphate => AMP + Diphosphate in the cytoplasm. adenine phosphoribosyltransferase (EC 2.4.2.7), encoded by x(179).
- Phosphate + Deoxyadenosine <=> Adenine + 2-Deoxy-D-ribose 1-phosphate in the cytoplasm. purine-nucleoside phosphorylase (Deoxyadenosine) (EC 2.4.2.1), encoded by x(751).
- Phosphate + Deoxyuridine <=> 2-Deoxy-D-ribose 1-phosphate + Uracil in the cytoplasm. deoxyuridine phosphorylase (EC 2.4.2.4), encoded by x(746).
- Phosphate + Deoxyguanosine <=> 2-Deoxy-D-ribose 1-phosphate + Guanine in the cytoplasm. purine-nucleoside phosphorylase (Deoxyguanosine) (EC 2.4.2.1), encoded by x(751).
- Phosphate + Deoxyinosine <=> 2-Deoxy-D-ribose 1-phosphate + Hypoxanthine in the cytoplasm. purine-nucleoside phosphorylase (Deoxyinosine) (EC 2.4.2.1), encoded by x(751).
- Phosphate + Thymidine <=> 2-Deoxy-D-ribose 1-phosphate + Thymine in the cytoplasm. thymidine phosphorylase (EC 2.4.2.4), encoded by x(746).
- Hypoxanthine + 5-Phospho-alpha-D-ribose 1-diphosphate => Diphosphate + IMP in the cytoplasm. hypoxanthine phosphoribosyltransferase (Hypoxanthine) (EC 2.4.2.8), encoded by x(547).
- Phosphate + Inosine <=> alpha-D-Ribose 1-phosphate + Hypoxanthine in the cytoplasm. purine-nucleoside phosphorylase (Inosine) (EC 2.4.2.1), encoded by x(751).
- Phosphate + Guanosine <=> alpha-D-Ribose 1-phosphate + Guanine in the cytoplasm. purine-nucleoside phosphorylase (Guanosine) (EC 2.4.2.1), encoded by x(751).
- 5-Phospho-alpha-D-ribose 1-diphosphate + Guanine => Diphosphate + GMP in the cytoplasm. guanine phosphoribosyltransferase (EC 2.4.2.8), encoded by x(547).
- ATP + GMP => ADP + GDP in the cytoplasm. guanylate kinase (GMP:ATP, irreversible) (EC 2.7.4.8), encoded by x(164).
- GMP + dATP => GDP + dADP in the cytoplasm. guanylate kinase (GMP:dATP, irreversible) (EC 2.7.4.8), encoded by x(164).
- ATP + dAMP <=> ADP + dADP in the cytoplasm. deoxyadenylate kinase (EC 2.7.4.11), encoded by x(712).
- ATP + dADP <=> ADP + dATP in the cytoplasm. nucleoside-diphosphate kinase (ATP:dADP) (EC 2.7.4.6), encoded by x(394).
- H+ + H2O + dATP => Ammonium + dITP in the cytoplasm. dATP amine hydrolysis (spontaneous), encoded by x(1209).
- H2O + dITP => H+ + Diphosphate + dIMP in the cytoplasm. Nucleoside triphosphate pyrophosphorylase (ditp) (EC 3.6.1.19), encoded by x(440).
- H2O + dATP => H+ + Diphosphate + dAMP in the cytoplasm. Nucleoside triphosphate pyrophosphorylase (datp) (EC 3.6.1.19), encoded by x(478).
- Uracil + 5-Phospho-alpha-D-ribose 1-diphosphate => Diphosphate + UMP in the cytoplasm. uracil phosphoribosyltransferase (EC 2.4.2.9), encoded by x(171) or or or x(624).
- ATP + UMP <=> ADP + UDP in the cytoplasm. UMP kinase (EC 2.7.4.14), encoded by x(897) or or or x(219).
- H2O + Nicotinamide adenine dinucleotide + Xanthine => H+ + Nicotinamide adenine dinucleotide - reduced + Urate in the cytoplasm. xanthine dehydrogenase (EC 1.1.1.204), encoded by (x(768) or and or x(769)) or or or (x(56) or and or x(57)).
- ATP + AMP <=> 2 ADP in the cytoplasm. adenylate kinase (EC 2.7.4.3), encoded by x(712).
- AMP + GTP => ADP + GDP in the cytoplasm. adentylate kinase (GTP, irreversible), encoded by x(712).
- ATP => Diphosphate + cAMP in the cytoplasm. adenylate cyclase (EC 4.6.1.1), encoded by x(757).
- H2O + cAMP => H+ + AMP in the cytoplasm. 3',5'-cyclic-nucleotide phosphodiesterase (EC 3.1.4.17), encoded by x(989).
- ATP + Adenosine => H+ + AMP + ADP in the cytoplasm. adenosine kinase (EC 2.7.1.20), encoded by x(334).
- H2O + ADPribose => 2 H+ + AMP + alpha-D-Ribose 5-phosphate in the cytoplasm. ADPribose diphosphatase (EC 3.6.1.13), encoded by x(223).
- H+ + H2O + ATP => Ammonium + ITP in the cytoplasm. ATP amine hydrolysis (spontaneous) (EC 3.5.4.17, 3.5.4.18), encoded by x(1209).
- AMP + ITP => ADP + IDP in the cytoplasm. adentylate kinase (ITP, irreversible), encoded by x(712).
- ATP + IDP <=> ADP + ITP in the cytoplasm. nucleoside-diphosphate kinase (ATP:IDP) (EC 2.7.4.6), encoded by x(394).
- H2O + ITP => H+ + Phosphate + IDP in the cytoplasm. nucleoside-triphosphatase (ITP) (EC 3.6.1.15), encoded by x(999).
- H2O + ITP => H+ + Diphosphate + IMP in the cytoplasm. Nucleoside triphosphate pyrophosphorylase (itp) (EC 3.6.1.19), encoded by x(440).
- H+ + H2O + Cytosine => Ammonium + Uracil in the cytoplasm. Cytosine deaminase (EC 3.5.4.1), encoded by x(706).
- H+ + H2O + Cytidine => Ammonium + Uridine in the cytoplasm. cytidine deaminase (EC 3.5.4.5), encoded by x(745) or or or x(913).
- ATP + CMP <=> ADP + CDP in the cytoplasm. cytidylate kinase (CMP) (EC 2.7.4.14), encoded by x(219).
- ATP + CDP <=> ADP + CTP in the cytoplasm. nucleoside-diphosphate kinase (ATP:CDP) (EC 2.7.4.6), encoded by x(394).
- H+ + H2O + CTP => Ammonium + UTP in the cytoplasm. dCTP deaminase (EC 3.5.4.13), encoded by x(582).
- ATP + UDP <=> ADP + UTP in the cytoplasm. nucleoside-diphosphate kinase (ATP:UDP) (EC 2.7.4.6), encoded by x(394).
- H2O + UTP => H+ + Diphosphate + UMP in the cytoplasm. Nucleoside triphosphate pyrophosphorylase (utp) (EC 3.6.1.19), encoded by x(478).
- H2O + CTP => H+ + Phosphate + CDP in the cytoplasm. nucleoside-triphosphatase (CTP) (EC 3.6.1.15), encoded by x(999).
- CDP + Reduced thioredoxin => H2O + Oxidized thioredoxin + dCDP in the cytoplasm. ribonucleoside-diphosphate reductase (CDP) (EC 1.17.4.1), encoded by ((x(819) or and or x(820)) or or or x(935)) or and or (x(83) or or or x(610) or or or x(854) or or or x(861)).
- ATP + dCMP <=> ADP + dCDP in the cytoplasm. cytidylate kinase (dCMP) (EC 2.7.4.14), encoded by x(219).
- ATP + dCDP <=> ADP + dCTP in the cytoplasm. nucleoside-diphosphate kinase (ATP:dCDP) (EC 2.7.4.6), encoded by x(394).
- H+ + H2O + dCTP => Ammonium + dUTP in the cytoplasm. dCTP deaminase (EC 3.5.4.13), encoded by x(582).
- H2O + dUTP => H+ + Diphosphate + dUMP in the cytoplasm. dUTP diphosphatase (EC 3.6.1.23), encoded by x(944).
- Reduced FMN + 5,10-Methylenetetrahydrofolate + dUMP => 5,6,7,8-Tetrahydrofolate + FMN + dTMP in the cytoplasm. thymidylate synthase (Flavin-dependent) (EC 2.1.1.45), encoded by x(925).
- ATP + dTMP <=> ADP + dTDP in the cytoplasm. dTMP kinase (EC 2.7.4.9), encoded by SCO3542.
- ATP + dTDP <=> ADP + dTTP in the cytoplasm. nucleoside-diphosphate kinase (ATP:dTDP) (EC 2.7.4.6), encoded by x(394).
- H2O + dTTP => H+ + Diphosphate + dTMP in the cytoplasm. Nucleoside triphosphate pyrophosphorylase (dttp) (EC 3.6.1.19), encoded by x(478).
- ATP + dUDP <=> ADP + dUTP in the cytoplasm. nucleoside-diphosphate kinase (ATP:dUDP) (EC 2.7.4.6), encoded by x(394).
- H2O + dCTP => H+ + Diphosphate + dCMP in the cytoplasm. Nucleoside triphosphate pyrophosphorylase (dctp) (EC 3.6.1.19), encoded by x(478).
- CDP + 2 mycothiol (reduced) => H2O + mycothiol (oxidized - dimer) + dCDP in the cytoplasm. ribonucleoside-diphosphate reductase (CDP) (mycothiol) (EC 1.17.4.1), encoded by (x(819) or and or x(820)) or or or x(935).
- H2O + CTP => H+ + Diphosphate + CMP in the cytoplasm. Nucleoside triphosphate pyrophosphorylase (ctp) (EC 3.6.1.19), encoded by x(478).
- H+ + H2O + Deoxyadenosine => Ammonium + Deoxyinosine in the cytoplasm. Deoxyadenosine deaminase (EC 3.5.4.4), encoded by x(385) or or or x(708) or or or x(747) or or or x(905) or or or x(1160).
- H+ + H2O + Deoxycytidine => Ammonium + Deoxyuridine in the cytoplasm. deoxycytidine deaminase (EC 3.5.4.14), encoded by x(745) or or or x(913).
- ATP + Deoxyuridine => H+ + ADP + dUMP in the cytoplasm. deoxyuridine kinase (ATP:Deoxyuridine) (EC 2.7.1.21), encoded by x(938).
- H+ + H2O + GTP => Ammonium + XTP in the cytoplasm. GTP amine hydrolysis (spontaneous), encoded by x(1209).
- H2O + XTP => H+ + Diphosphate + Xanthosine 5'-phosphate in the cytoplasm. Nucleoside triphosphate pyrophosphorylase (xtp) (EC 3.6.1.19), encoded by x(440).
- GTP => Diphosphate + 3',5'-Cyclic GMP in the cytoplasm. guanylate cyclase (EC 4.6.1.2), encoded by x(757).
- H2O + 3',5'-Cyclic GMP => H+ + GMP in the cytoplasm. 3',5'-cyclic-nucleotide phosphodiesterase (EC 3.1.4.17), encoded by x(989).
- ATP + GDP <=> ADP + GTP in the cytoplasm. nucleoside-diphosphate kinase (ATP:GDP) (EC 2.7.4.6), encoded by x(394).
- H+ + ATP + Nicotinate D-ribonucleotide => Diphosphate + Deamino-NAD+ in the cytoplasm. nicotinate-nucleotide adenylyltransferase (EC 2.7.7.18), encoded by x(390).
- H2O + Xanthosine 5'-phosphate => Phosphate + Xanthosine in the extracellular. 5'-nucleotidase (XMP) (EC 3.1.3.5), encoded by x(644).
- H2O + IMP => Inosine + Phosphate in the extracellular. 5'-nucleotidase (IMP) (EC 3.1.3.5), encoded by x(644).
- H2O + dIMP => Deoxyinosine + Phosphate in the extracellular. 5'-nucleotidase (dIMP) (EC 3.1.3.5), encoded by x(644).
- H2O + dUMP => Deoxyuridine + Phosphate in the extracellular. 5'-nucleotidase (dUMP) (EC 3.1.3.5), encoded by x(644).
- H2O + UMP => Phosphate + Uridine in the extracellular. 5'-nucleotidase (UMP) (EC 3.1.3.5), encoded by x(644).
- H2O + dCMP => Deoxycytidine + Phosphate in the extracellular. 5'-nucleotidase (dCMP) (EC 3.1.3.5), encoded by x(644).
- H2O + CMP => Cytidine + Phosphate in the extracellular. 5'-nucleotidase (CMP) (EC 3.1.3.5), encoded by x(644).
- H2O + dTMP => Phosphate + Thymidine in the extracellular. 5'-nucleotidase (dTMP) (EC 3.1.3.5), encoded by x(644).
- H2O + dAMP => Deoxyadenosine + Phosphate in the extracellular. 5'-nucleotidase (dAMP) (EC 3.1.3.5), encoded by x(644).
- H2O + AMP => Adenosine + Phosphate in the extracellular. 5'-nucleotidase (AMP) (EC 3.1.3.5), encoded by x(644).
- H2O + dGMP => Deoxyguanosine + Phosphate in the extracellular. 5'-nucleotidase (dGMP) (EC 3.1.3.5), encoded by x(644).
- H2O + GMP => Guanosine + Phosphate in the extracellular. 5'-nucleotidase (GMP) (EC 3.1.3.5), encoded by x(644).
- H2O + ATP => H+ + ADP + Phosphate in the cytoplasm. nucleoside-triphosphatase (ATP) (EC 3.6.1.15), encoded by x(999).
- H2O + GTP => H+ + Phosphate + GDP in the cytoplasm. nucleoside-triphosphatase (GTP) (EC 3.6.1.15), encoded by x(999).
- H2O + GTP => H+ + Diphosphate + GMP in the cytoplasm. Nucleoside triphosphate pyrophosphorylase (gtp) (EC 3.6.1.19), encoded by x(478).
- H2O + ATP => H+ + AMP + Diphosphate in the cytoplasm. Nucleoside triphosphate pyrophosphorylase (atp) (EC 3.6.1.19), encoded by x(478).
- H2O + GTP => Inorganic triphosphate + Guanosine in the cytoplasm. Nucleoside triphosphate tripolyhydrolase (EC 3.1.5.1), encoded by x(368).
- AMP + Inorganic triphosphate => Diphosphate + ADP in the cytoplasm. adenylate kinase (Inorganic triphosphate, irreversible) (EC 2.7.4.3), encoded by x(712).
- ADP + Reduced thioredoxin => H2O + Oxidized thioredoxin + dADP in the cytoplasm. ribonucleoside-diphosphate reductase (ADP) (EC 1.17.4.1), encoded by ((x(819) or and or x(820)) or or or x(935)) or and or (x(83) or or or x(610) or or or x(854) or or or x(861)).
- ADP + 2 mycothiol (reduced) => H2O + mycothiol (oxidized - dimer) + dADP in the cytoplasm. ribonucleoside-diphosphate reductase (ADP) (mycothiol) (EC 1.17.4.1), encoded by (x(819) or and or x(820)) or or or x(935).
- GDP + Reduced thioredoxin => H2O + Oxidized thioredoxin + dGDP in the cytoplasm. ribonucleoside-diphosphate reductase (GDP) (EC 1.17.4.1), encoded by ((x(819) or and or x(820)) or or or x(935)) or and or (x(83) or or or x(610) or or or x(854) or or or x(861)).
- ATP + dGMP <=> ADP + dGDP in the cytoplasm. deoxyguanylate kinase (dGMP:ATP) (EC 2.7.4.8), encoded by x(164).
- ATP + dGDP <=> ADP + dGTP in the cytoplasm. nucleoside-diphosphate kinase (ATP:dGDP) (EC 2.7.4.6), encoded by x(394).
- H2O + dGTP => H+ + Diphosphate + dGMP in the cytoplasm. Nucleoside triphosphate pyrophosphorylase (dgtp) (EC 3.6.1.19), encoded by x(478).
- H2O + dGTP => Inorganic triphosphate + Deoxyguanosine in the cytoplasm. Nucleoside triphosphate tripolyhydrolase (EC 3.1.5.1), encoded by x(368).
- GDP + 2 mycothiol (reduced) => H2O + mycothiol (oxidized - dimer) + dGDP in the cytoplasm. ribonucleoside-diphosphate reductase (GDP) (mycothiol) (EC 1.17.4.1), encoded by (x(819) or and or x(820)) or or or x(935).
- UDP + Reduced thioredoxin => H2O + Oxidized thioredoxin + dUDP in the cytoplasm. ribonucleoside-diphosphate reductase (UDP) (EC 1.17.4.1), encoded by ((x(819) or and or x(820)) or or or x(935)) or and or (x(83) or or or x(610) or or or x(854) or or or x(861)).
- UDP + 2 mycothiol (reduced) => H2O + mycothiol (oxidized - dimer) + dUDP in the cytoplasm. ribonucleoside-diphosphate reductase (UDP) (mycothiol) (EC 1.17.4.1), encoded by (x(819) or and or x(820)) or or or x(935).
- ATP + Thymidine => H+ + ADP + dTMP in the cytoplasm. thymidine kinase (ATP:thymidine) (EC 2.7.1.21), encoded by x(938).
- H2O + Xanthosine => D-Ribose + Xanthine in the cytoplasm. Xanthosine hydrolase (EC 3.2.2.8), encoded by x(592).

Genes: x, 288, 385, 708, 747, 905, 1160, 712, 757, 334, 223, 179, 1209, 706, 745, 913, 219, 582, 164, SCO3542, 938, 746, 944, 547, 768, 769, 55, 56, 57, 108, 109, 110, 592, 394, 390, 644, 999, 478, 440, 368, 989, 751, 819, 820, 935, 83, 610, 854, 861, 925, 897, 171, 624

Subsystem: Nucleotide Salvage Pathway